Cardiolipin Biosynthesis CL(18:2(9Z,12Z)/14:0/20:5(5Z,8Z,11Z,14Z,17Z)/18:2(9Z,12Z)) (SMP0656577)

Organism: Rattus norvegicus
Category: Metabolite Pathway / Metabolic
Propagated by homology from SMP0216

Description
Cardiolipin (CL) is an important component of the inner mitochondrial membrane where it constitutes about 20% of the total lipid composition. It is essential for the optimal function of numerous enzymes that are involved in mitochondrial energy metabolism (Wikipedia). Cardiolipin biosynthesis occurs mainly in the mitochondria, but there also exists an alternative synthesis route for CDP-diacylglycerol that takes place in the endoplasmic reticulum. This second route may supplement this pathway. All membrane-localized enzymes are coloured dark green in the image. First, dihydroxyacetone phosphate (or glycerone phosphate) from glycolysis is used by the cytosolic enzyme glycerol-3-phosphate dehydrogenase [NAD(+)] to synthesize sn-glycerol 3-phosphate. Second, the mitochondrial outer membrane enzyme glycerol-3-phosphate acyltransferase esterifies an acyl-group to the sn-1 position of sn-glycerol 3-phosphate to form 1-acyl-sn-glycerol 3-phosphate (lysophosphatidic acid or LPA). Third, the enzyme 1-acyl-sn-glycerol-3-phosphate acyltransferase converts LPA into phosphatidic acid (PA or 1,2-diacyl-sn-glycerol 3-phosphate) by esterifying an acyl-group to the sn-2 position of the glycerol backbone. PA is then transferred to the inner mitochondrial membrane to continue cardiolipin synthesis. Fourth, magnesium-dependent phosphatidate cytidylyltransferase catalyzes the conversion of PA into CDP-diacylglycerol. Fifth, CDP-diacylglycerol--glycerol-3-phosphate 3-phosphatidyltransferase synthesizes phosphatidylglycerophosphate (PGP). Sixth, phosphatidylglycerophosphatase and protein-tyrosine phosphatase dephosphorylates PGP to form phosphatidylglycerol (PG). Last, cardiolipin synthase catalyzes the synthesis of cardiolipin by transferring a phosphatidyl group from a second CDP-diacylglycerol to PG. It requires a divalent metal cation cofactor.

References
PMID 15057822, PMID 22673903, PMID 15489334, PMID 15632090